Taurine and hypotaurine metabolism in Rhodotorula toruloides NP11
Subsystem of Rhodosporidium toruloides-GEM_v1.3.0 (ranaabarghout/kinGEMs), a genome-scale metabolic model of Rhodotorula toruloides NP11. It holds 3 reactions and 3 genes.
The model file names no subsystems; reactions are grouped by the subsystem or pathway that their identifiers have in BiGG, VMH, KEGG or MetaCyc, so a group may be only a fragment of its pathway.

- glutathione + L-alanine -> L-cysteinylglycine + L-gamma-glutamyl-L-alanine in the cytoplasm. g-glutamyltransferase (EC 2.3.2.2, 3.4.19.13), encoded by RHTO_07703. Included by getModelFromHomology
- H+ + L-glutamate -> carbon dioxide + gamma-aminobutyrate in the cytoplasm. glutamate decarboxylase (EC 4.1.1.15), encoded by RHTO_01440. Included by getModelFromHomology
- H2O + L-glutamate + NAD -> 2-oxoglutarate + ammonium + H+ + NADH in the cytoplasm. glutamate dehydrogenase (NAD) (EC 1.4.1.2), encoded by RHTO_07718. Included by getModelFromHomology